Pathway: Nucleotide metabolism - Metamycoplasma cloacale
KEGG pathway mclo01232
Organism: Metamycoplasma cloacale (Prokaryotes > Bacteria > Mycoplasmatota > Metamycoplasma)
The steps and any description are KEGG's general ones. This genome's genes are matched to them by orthology.
Class: Pathway map

## Reactions
- dTMP => dTDP. ATP + dTMP <=> ADP + dTDP (R02094, EC 2.7.4.9). Catalysed by dTMP kinase: tmk (DK849_02490).
- Inosine <=> Hypoxanthine. Inosine + Orthophosphate <=> Hypoxanthine + alpha-D-Ribose 1-phosphate (R01863, EC 2.4.2.1). Catalysed by purine-nucleoside phosphorylase: deoD (DK849_02190).
- AMP <=> ADP. ATP + AMP <=> 2 ADP (R00127, EC 2.7.4.3). Catalysed by adenylate kinase: DK849_01330.
- GMP <=> GDP. ATP + GMP <=> ADP + GDP (R00332, EC 2.7.4.8). Catalysed by guanylate kinase: DK849_00695.
- UMP <=> UDP. ATP + UMP <=> ADP + UDP (R00158, EC 2.7.4.22). Catalysed by uridylate kinase: DK849_00370.
- Guanosine <=> Guanine. Guanosine + Orthophosphate <=> Guanine + alpha-D-Ribose 1-phosphate (R02147, EC 2.4.2.1). Catalysed by purine-nucleoside phosphorylase: deoD.
- Adenine <=> AMP. AMP + Diphosphate <=> Adenine + 5-Phospho-alpha-D-ribose 1-diphosphate (R00190, EC 2.4.2.7). Catalysed by adenine phosphoribosyltransferase: DK849_02355.
- Deoxyguanosine <=> Guanine. Deoxyguanosine + Orthophosphate <=> Guanine + 2-Deoxy-D-ribose 1-phosphate (R01969, EC 2.4.2.1). Catalysed by purine-nucleoside phosphorylase: deoD.
- dGMP <=> dGDP. ATP + dGMP <=> ADP + dGDP (R02090, EC 2.7.4.8). Catalysed by guanylate kinase: DK849_00695.
- Uracil => UMP. UMP + Diphosphate <=> Uracil + 5-Phospho-alpha-D-ribose 1-diphosphate (R00966, EC 2.4.2.9). Catalysed by uracil phosphoribosyltransferase: DK849_00450.
- Uridine <=> Uracil. Uridine + Orthophosphate <=> Uracil + alpha-D-Ribose 1-phosphate (R01876, EC 2.4.2.2). Catalysed by pyrimidine-nucleoside phosphorylase: DK849_02185.
- CMP <=> CDP. ATP + CMP <=> ADP + CDP (R00512, EC 2.7.4.25). Catalysed by CMP/dCMP kinase: DK849_02100.
- Cytidine => Uridine. Cytidine + H2O <=> Uridine + Ammonia (R01878, EC 3.5.4.5). Catalysed by cytidine deaminase: DK849_02210.
- Cytidine <=> Cytosine. Cytidine + Orthophosphate <=> Cytosine + alpha-D-Ribose 1-phosphate (R02296, EC 2.4.2.2). Catalysed by pyrimidine-nucleoside phosphorylase: DK849_02185.
- dUMP => dUDP. ATP + dUMP <=> ADP + dUDP (R02098, EC 2.7.4.9). Catalysed by dTMP kinase: tmk.
- Deoxyuridine => dUMP. ATP + Deoxyuridine <=> ADP + dUMP (R02099, EC 2.7.1.21). Catalysed by thymidine kinase: DK849_02045.
- dCMP <=> dCDP. ATP + dCMP <=> ADP + dCDP (R01665, EC 2.7.4.25). Catalysed by CMP/dCMP kinase: DK849_02100.
- Deoxycytidine => Deoxyuridine. Deoxycytidine + H2O <=> Deoxyuridine + Ammonia (R02485, EC 3.5.4.5). Catalysed by cytidine deaminase: DK849_02210.
- Thymidine => dTMP. ATP + Thymidine <=> ADP + dTMP (R01567, EC 2.7.1.21). Catalysed by thymidine kinase: DK849_02045.
- Thymidine <=> Thymine. Thymidine + Orthophosphate <=> Thymine + 2-Deoxy-D-ribose 1-phosphate (R01570, EC 2.4.2.2). Catalysed by pyrimidine-nucleoside phosphorylase: DK849_02185.
- Adenosine <=> Adenine. Adenosine + Orthophosphate <=> Adenine + alpha-D-Ribose 1-phosphate (R01561, EC 2.4.2.1). Catalysed by purine-nucleoside phosphorylase: deoD.
- Xanthosine <=> Xanthine. Xanthosine + Orthophosphate <=> Xanthine + alpha-D-Ribose 1-phosphate (R02297, EC 2.4.2.1). Catalysed by purine-nucleoside phosphorylase: deoD.
- Deoxyinosine <=> Hypoxanthine. Deoxyinosine + Orthophosphate <=> Hypoxanthine + 2-Deoxy-D-ribose 1-phosphate (R02748, EC 2.4.2.1). Catalysed by purine-nucleoside phosphorylase: deoD.
- dAMP <=> dADP. ATP + dAMP <=> ADP + dADP (R01547, EC 2.7.4.3). Catalysed by adenylate kinase: DK849_01330.
- Deoxyadenosine <=> Adenine. Deoxyadenosine + Orthophosphate <=> Adenine + 2-Deoxy-D-ribose 1-phosphate (R02557, EC 2.4.2.1). Catalysed by purine-nucleoside phosphorylase: deoD.
